One subsystem of Path2Models BMID000000140911, a genome-scale metabolic model of Haloarcula hispanica (strain ATCC 33960 / DSM 4426 / JCM 8911 / NBRC 102182 / NCIMB 2187 / VKM B-1755): 26 reactions and 41 genes.
The model assigns no subsystems; reactions are grouped by the KEGG pathway of their KEGG reaction, so a group may be only a fragment of its pathway. Arrows are two-way because the pipeline did not curate directions.

reaction | equation | compartment | EC | gene rule | PMID
oxalosuccinate carboxy-lyase (2-oxoglutarate-forming) | H(+) + oxalatosuccinate(3-) <-> CO(2) + 2-oxoglutarate | intracellular | 1.1.1.41, 1.1.1.42, 4.1.1.- | icd [HAH_0647] or MetaCyc_GIY3_646_MONOMER | -
2-oxoglutarate:ferredoxin oxidoreductase (decarboxylating) | 2 H(+) + CO(2) + 2 reduced ferredoxin + succinyl-CoA(5-) <-> CoA + 2 oxidized ferredoxin + 2-oxoglutarate | intracellular | 1.2.7.3 | HAH_RS06650 [HAH_1366] or HAH_RS06655 [HAH_1367] or HAH_RS09030 [HAH_1861] or HAH_RS09035 [HAH_1862] or lpdA [HAH_0213] or HAH_RS02975 [HAH_0613] or lpdA [HAH_4312] | -
Isocitrate:NAD+ oxidoreductase (decarboxylating) | NAD(+) + isocitrate(3-) <-> NADH(2-) + CO(2) + 2-oxoglutarate | intracellular | 1.1.1.286, 1.1.1.41 | icd [HAH_0647] | -
R00621 | 2 H(+) + 2-oxoglutarate + Thiamine diphosphate <-> CO(2) + 3-Carboxy-1-hydroxypropyl-ThPP | intracellular | 1.2.4.2 | lpdA [HAH_0213] or HAH_RS02975 [HAH_0613] or HAH_RS06650 [HAH_1366] or HAH_RS06655 [HAH_1367] or HAH_RS09030 [HAH_1861] or HAH_RS09035 [HAH_1862] or lpdA [HAH_4312] | -
R03316 | [Dihydrolipoyllysine-residue succinyltransferase] S-succinyldihydrolipoyllysine + Thiamine diphosphate <-> 3-Carboxy-1-hydroxypropyl-ThPP + Enzyme N6-(lipoyl)lysine | intracellular | 1.2.4.2 | lpdA [HAH_0213] or HAH_RS02975 [HAH_0613] or HAH_RS06650 [HAH_1366] or HAH_RS06655 [HAH_1367] or HAH_RS09030 [HAH_1861] or HAH_RS09035 [HAH_1862] or lpdA [HAH_4312] | -
R03270 | H(+) + [Dihydrolipoyllysine-residue acetyltransferase] S-acetyldihydrolipoyllysine + Thiamine diphosphate <-> 2-Hydroxyethyl-ThPP + Enzyme N6-(lipoyl)lysine | intracellular | 1.2.4.1 | HAH_RS01030 [HAH_0216] or pdhA [HAH_0217] or pdhA [HAH_0900] or HAH_RS16580 [HAH_4314] or pdhA [HAH_4315] or lpdA [HAH_0213] or HAH_RS01025 [HAH_0215] or HAH_RS02975 [HAH_0613] or lpdA [HAH_4312] or HAH_RS16575 [HAH_4313] | -
pyruvate:thiamin diphosphate acetaldehydetransferase (decarboxylating) | H(+) + H(+) + pyruvate + Thiamine diphosphate <-> CO(2) + 2-Hydroxyethyl-ThPP | intracellular | 1.2.4.1, 2.2.1.6, 4.1.1.1 | HAH_RS01030 [HAH_0216] or pdhA [HAH_0217] or pdhA [HAH_0900] or HAH_RS16580 [HAH_4314] or pdhA [HAH_4315] or HAH_RS04305 [HAH_0884] or ilvB [HAH_1068] or ilvN [HAH_1069] or HAH_RS16620 [HAH_4322] or lpdA [HAH_0213] or HAH_RS01025 [HAH_0215] or HAH_RS02975 [HAH_0613] or lpdA [HAH_4312] or HAH_RS16575 [HAH_4313] or MetaCyc_GIY3_215_MONOMER or MetaCyc_GIY3_216_MONOMER or MetaCyc_GIY3_899_MONOMER or MetaCyc_GIY3_3413_MONOMER or MetaCyc_GIY3_3414_MONOMER | -
pyruvate:ferredoxin 2-oxidoreductase (CoA-acetylating) | H(+) + CO(2) + reduced ferredoxin + acetyl-CoA(4-) <-> CoA + oxidized ferredoxin + pyruvate | intracellular | 1.2.7.-, 1.2.7.1 | lpdA [HAH_0213] or HAH_RS01025 [HAH_0215] or HAH_RS01030 [HAH_0216] or pdhA [HAH_0217] or HAH_RS02975 [HAH_0613] or pdhA [HAH_0900] or lpdA [HAH_4312] or HAH_RS16575 [HAH_4313] or HAH_RS16580 [HAH_4314] or pdhA [HAH_4315] | -
Pyruvate:carbon-dioxide ligase (ADP-forming) | pyruvate + ATP + bicarbonate <-> H(+) + oxaloacetate + ADP + phosphate | intracellular | 6.4.1.1 | MetaCyc_GIY3_3472_MONOMER | -
acetyl-CoA:oxaloacetate C-acetyltransferase (thioester-hydrolysing) | H2O + acetyl-CoA(4-) + oxaloacetate <-> H(+) + CoA + citrate | intracellular | 2.3.3.1, 2.3.3.3, 4.1.3.7 | citZ [HAH_2941] or citE [HAH_1341] or HAH_RS16850 [HAH_4369] or MetaCyc_GIY3_2937_MONOMER | -
citrate hydro-lyase (cis-aconitate-forming) | H2O + cis-aconitate(3-) <-> citrate | intracellular | 4.2.1.3, 4.2.1.4 | HAH_RS12835 [HAH_2640] or MetaCyc_GIY3_2636_MONOMER | -
acetyl-CoA:oxaloacetate C-acetyltransferase [(pro-S)-carboxymethyl-forming, ADP-phosphorylating] | CoA + citrate + ATP <-> acetyl-CoA(4-) + oxaloacetate + ADP + phosphate | intracellular | 2.3.3.8, 4.1.3.6 | citZ [HAH_2941] or citE [HAH_1341] or HAH_RS16850 [HAH_4369] | -
acetyl-CoA:enzyme N6-(dihydrolipoyl)lysine S-acetyltransferase | dihydrolipoylprotein + acetyl-CoA(4-) <-> CoA + [Dihydrolipoyllysine-residue acetyltransferase] S-acetyldihydrolipoyllysine | intracellular | 2.3.1.12 | HAH_RS01025 [HAH_0215] or HAH_RS16575 [HAH_4313] or lpdA [HAH_0213] or HAH_RS01030 [HAH_0216] or pdhA [HAH_0217] or HAH_RS02975 [HAH_0613] or pdhA [HAH_0900] or lpdA [HAH_4312] or HAH_RS16580 [HAH_4314] or pdhA [HAH_4315] | -
(S)-malate:NAD+ oxidoreductase | H(+) + NADH(2-) + oxaloacetate <-> NAD(+) + (S)-malate | intracellular | 1.1.1.299, 1.1.1.37, 1.1.1.38 | mdh [HAH_3101] or MetaCyc_GIY3_3097_MONOMER | -
(S)-malate hydro-lyase (fumarate-forming) | H2O + fumarate(2-) <-> (S)-malate | intracellular | 4.2.1.2 | HAH_RS03850 [HAH_0789] or MetaCyc_GIY3_788_MONOMER | -
enzyme N6-(dihydrolipoyl)lysine:NAD+ oxidoreductase | H(+) + NADH(2-) + Enzyme N6-(lipoyl)lysine <-> dihydrolipoylprotein + NAD(+) | intracellular | 1.8.1.4 | lpdA [HAH_0213] or HAH_RS02975 [HAH_0613] or lpdA [HAH_4312] or HAH_RS06650 [HAH_1366] or HAH_RS06655 [HAH_1367] or HAH_RS09030 [HAH_1861] or HAH_RS09035 [HAH_1862] or HAH_RS01025 [HAH_0215] or HAH_RS01030 [HAH_0216] or pdhA [HAH_0217] or pdhA [HAH_0900] or HAH_RS16575 [HAH_4313] or HAH_RS16580 [HAH_4314] or pdhA [HAH_4315] | -
succinyl-CoA:enzyme N6-(dihydrolipoyl)lysine S-succinyltransferase | dihydrolipoylprotein + succinyl-CoA(5-) <-> CoA + [Dihydrolipoyllysine-residue succinyltransferase] S-succinyldihydrolipoyllysine | intracellular | 2.3.1.61 | lpdA [HAH_0213] or HAH_RS02975 [HAH_0613] or HAH_RS06650 [HAH_1366] or HAH_RS06655 [HAH_1367] or HAH_RS09030 [HAH_1861] or HAH_RS09035 [HAH_1862] or lpdA [HAH_4312] | -
ATP:oxaloacetate carboxy-lyase (transphosphorylating;phosphoenolpyruvate-forming) | CO(2) + ADP + phosphoenolpyruvate <-> ATP + oxaloacetate | intracellular | 4.1.1.49 | ppc [HAH_1265] | -
GTP:oxaloacetate carboxy-lyase (adding GTP;phosphoenolpyruvate-forming) | H(+) + oxaloacetate + GTP <-> CO(2) + GDP(2-) + phosphoenolpyruvate | intracellular | 4.1.1.32 | ppc [HAH_1265] | -
ITP:oxaloacetate carboxy-lyase (adding ITP; phosphoenolpyruvate-forming) | H(+) + CO(2) + phosphoenolpyruvate + IDP <-> ITP(3-) + oxaloacetate | intracellular | 4.1.1.32, 4.1.1.49 | ppc [HAH_1265] | -
Succinate:CoA ligase (IDP-forming) | H(+) + phosphate + IDP + succinyl-CoA(5-) <-> CoA + succinate(2-) + ITP(3-) | intracellular | 6.2.1.4 | sucD [HAH_1166] or sucC [HAH_1167] | -
Succinate:CoA ligase (ADP-forming) | ADP + phosphate + succinyl-CoA(5-) <-> CoA + succinate(2-) + ATP | intracellular | 6.2.1.4, 6.2.1.5 | sucD [HAH_1166] or sucC [HAH_1167] | -
Succinate:CoA ligase (GDP-forming) | H(+) + CoA + succinate(2-) + GTP <-> GDP(2-) + phosphate + succinyl-CoA(5-) | intracellular | 6.2.1.4 | sucD [HAH_1166] or sucC [HAH_1167] | -
Succinate:ubiquinone oxidoreductase | succinate(2-) + Ubiquinone <-> Ubiquinol + fumarate(2-) | intracellular | 1.3.5.1 | HAH_RS04345 [HAH_0893] or sdhC [HAH_1703] or HAH_RS08270 [HAH_1704] or HAH_RS08275 [HAH_1705] or HAH_RS08285 [HAH_1707] | -
Isocitrate:NADP+ oxidoreductase | H(+) + oxalatosuccinate(3-) + NADPH <-> NADP(+) + isocitrate(3-) | intracellular | 1.1.1.42 | icd [HAH_0647] | -
isocitrate hydro-lyase (cis-aconitate-forming) | H2O + cis-aconitate(3-) <-> isocitrate(3-) | intracellular | 4.2.1.3 | HAH_RS12835 [HAH_2640] | -

Subsystem: Citrate cycle (TCA cycle)